folate polyglutamylation in an organism or community that the file does not name
Subsystem of filtered-Reactions.tbl (DriesClose/Validation-PaRMMoSaHN), a genome-scale metabolic model of an organism or community that the file does not name. It holds 5 reactions and 3 genes.

- ATP + L-Glutamate + Tetrahydrofolate -> H+ + ADP + Phosphate + THF-L-glutamate in the cytosol. Tetrahydrofolate:L-glutamate gamma-ligase (ADP-forming) (EC 6.3.2.17), encoded by NOEMGP_20200.
- ATP + Formate + Tetrahydrofolate -> ADP + Phosphate + 10-Formyltetrahydrofolate in the cytosol. Formate:tetrahydrofolate ligase (ADP-forming) (EC 6.3.4.3), encoded by NOEMGP_10520.
- ATP + L-Glutamate + 10-Formyltetrahydrofolate -> H+ + ADP + Phosphate + 10-Formyl-THF-L-glutamate in the cytosol. 10-Formyltetrahydrofolate:L-glutamate ligase (ADP-forming) (EC 6.3.2.12), encoded by NOEMGP_04745 or NOEMGP_20200.
- ATP + L-Glutamate + 10-Formyl-THF-L-glutamate -> H+ + ADP + Phosphate + 10-Formyl-THF-polyglutamate in the cytosol. 10-Formyltetrahydrofolyl L-glutamate:L-glutamate gamma-ligase (ADP-forming) (EC 6.3.2.17), encoded by NOEMGP_20200.
- ATP + L-Glutamate + Dihydropteroate -> H+ + ADP + Phosphate + Dihydrofolate in the cytosol. 7,8-dihydropteroate:L-glutamate ligase (ADP-forming) (EC 6.3.2.12), encoded by NOEMGP_04745 or NOEMGP_20200.

Genes: NOEMGP_20200, NOEMGP_10520, NOEMGP_04745